Glycolysis/gluconeogenesis in Lactococcus lactis subsp. lactis Il1403
Subsystem of AGORA 1.03 Lactococcus lactis subsp. lactis Il1403, a genome-scale metabolic model of Lactococcus lactis subsp. lactis Il1403. It holds 32 reactions and 45 genes.

reaction | equation | compartment | EC | gene rule | PMID
6PHBG: 6-phospho-beta-glucosidase | H2O + Salicin 6-phosphate → 2-(Hydroxymethyl)phenol + D-Glucose 6-phosphate | cytosol | 3.2.1.86 | g.613.peg.2225 or g.613.peg.1436 or g.613.peg.682 or g.613.peg.1655 | -
G6PI: alpha-D-Glucose 6-phosphate ketol-isomerase | D-Glucose 6-phosphate ⇌ beta-D-glucose 6-phosphate | cytosol | 5.1.3.15, 5.3.1.9 | g.613.peg.1579 | -
G6PI3: beta-D-Glucose 6-phosphate ketol-isomerase | beta-D-glucose 6-phosphate ⇌ D-Fructose 6-phosphate | cytosol | 5.3.1.9 | g.613.peg.1579 | -
PFK: Phosphofructokinase | ATP + D-Fructose 6-phosphate → ADP + D-Fructose 1,6-bisphosphate + H+ | cytosol | 2.7.1.11 | 272623.1.peg.1368 | -
FBA: Fructose-Bisphosphate Aldolase | D-Fructose 1,6-bisphosphate ⇌ Dihydroxyacetone phosphate + Glyceraldehyde 3-phosphate | cytosol | 4.1.2.13 | 272623.1.peg.1956 | -
TPI: Triose-Phosphate Isomerase | Dihydroxyacetone phosphate ⇌ Glyceraldehyde 3-phosphate | cytosol | 5.3.1.1 | 272623.1.peg.1166 | -
GAPD: Glyceraldehyde-3-Phosphate Dehydrogenase | Glyceraldehyde 3-phosphate + NAD+ + phosphate ⇌ 3-Phospho-D-glyceroyl phosphate + H+ + NADH | cytosol | 1.2.1.12, 1.2.1.59 | 272623.1.peg.2301 or 272623.1.peg.574 | -
PGK: Phosphoglycerate Kinase | 3-Phospho-D-glycerate + ATP ⇌ 3-Phospho-D-glyceroyl phosphate + ADP | cytosol | 2.7.2.3 | 272623.1.peg.253 | -
FBP: Fructose-Bisphosphatase | D-Fructose 1,6-bisphosphate + H2O → D-Fructose 6-phosphate + phosphate | cytosol | 3.1.3.11 | 272623.1.peg.265 | -
PGI: Glucose-6-Phosphate Isomerase | D-Glucose 6-phosphate ⇌ D-Fructose 6-phosphate | cytosol | 5.3.1.9 | 272623.1.peg.2223 | -
PGMT2: phosphoglucomutase | beta D-Glucose 1-phosphate ⇌ beta-D-glucose 6-phosphate | cytosol | - | g.613.peg.1702 or g.613.peg.1702 | -
PGMT: Phosphoglucomutase | D-Glucose 1-phosphate ⇌ D-Glucose 6-phosphate | cytosol | 5.4.2.2, 5.4.2.5, 5.4.2.8 | g.613.peg.1417 or g.613.peg.1702 | -
6PHBG2: Salicin 6 phosphate glucohydrolase | H2O + Salicin 6-phosphate → 2-(Hydroxymethyl)phenol + beta-D-glucose 6-phosphate | cytosol | - | (g.613.peg.2225 or g.613.peg.1436 or g.613.peg.682 or g.613.peg.1655) or (g.613.peg.1655 or g.613.peg.682 or g.613.peg.1436 or g.613.peg.2225) | -
AB6PGH: Arbutin 6-phosphate glucohydrolase | Arbutin 6-phosphate + H2O → D-Glucose 6-phosphate + Hydroquinone | cytosol | 3.2.1.86 | g.613.peg.1655 or g.613.peg.682 or g.613.peg.2225 or g.613.peg.1436 | -
AB6PGH2: Arbutin 6-phosphate glucohydrolase | Arbutin 6-phosphate + H2O → beta-D-glucose 6-phosphate + Hydroquinone | cytosol | - | (g.613.peg.682 or g.613.peg.1655 or g.613.peg.2225 or g.613.peg.1436) or (g.613.peg.1655 or g.613.peg.682 or g.613.peg.1436 or g.613.peg.2225) | -
ALCD2x: alcohol dehydrogenase (ethanol) | ethanol + NAD+ ⇌ acetaldehyde + H+ + NADH | cytosol | 1.1.1.1, 1.1.1.71 | (g.613.peg.1933 or g.613.peg.1046 or g.613.peg.694) or (g.613.peg.694 or g.613.peg.1046 or g.613.peg.1933) | -
THMPPC: Thiamin diphosphate carboxylase | acetaldehyde + Thiamine diphosphate ⇌ Hydroxy ethyl Thiamin diphosphate | cytosol | - | g.613.peg.119 or g.613.peg.119 | -
BGLA1: 6-phospho-beta-glucosidase | 6-Phospho-beta-D-glucosyl-(1,4)-D-glucose + H2O → D-Glucose 6-phosphate + D-glucose | cytosol | - | (g.613.peg.682 or g.613.peg.1655 or g.613.peg.2225 or g.613.peg.1436) or (g.613.peg.1655 or g.613.peg.682 or g.613.peg.2225 or g.613.peg.1436) | -
GALM1r: aldose 1-epimerase (glucose), reversible | beta D-glucose ⇌ D-glucose | cytosol | - | g.613.peg.1724 or g.613.peg.975 | -
HEX1: Hexokinase (D-Glucose:ATP) | ATP + D-glucose → ADP + D-Glucose 6-phosphate + H+ | cytosol | 2.7.1.1, 2.7.1.2 | 272623.1.peg.2077 | -
ENO: Enolase | D-Glycerate 2-phosphate ⇌ H2O + Phosphoenolpyruvate | cytosol | 4.2.1.11 | 272623.1.peg.284 or 272623.1.peg.659 | -
PYK: Pyruvate Kinase | ADP + H+ + Phosphoenolpyruvate → ATP + pyruvate | cytosol | 2.7.1.40 | g.613.peg.966 | -
LDH_L: L-Lactate Dehydrogenase | (S)-lactate + NAD+ ⇌ H+ + NADH + pyruvate | cytosol | 1.1.1.27 | (g.613.peg.125 or g.613.peg.1483 or g.613.peg.939 or g.613.peg.1352 or g.613.peg.1321) or (g.613.peg.125 or g.613.peg.1321 or g.613.peg.939 or g.613.peg.1483 or g.613.peg.1352) | -
PDHa: pyruvate dehydrogenase (lipoamide) | H+ + lipoamide + pyruvate → S-Acetyldihydrolipoamide + CO2 | cytosol | 1.2.4.1 | - | -
PDHbr: pyruvate dehydrogenase (dihydrolipoamide) reversible | S-Acetyldihydrolipoamide + CoA ⇌ Acetyl-CoA + dihydrolipoamide | cytosol | 2.3.1.12, 2.3.1.168 | g.613.peg.2224 | -
PDHc: pyruvate dehydrogenase (dihydrolipoamide dehydrogenase) | dihydrolipoamide + NAD+ → H+ + lipoamide + NADH | cytosol | - | g.613.peg.2010 or (g.613.peg.1035 or g.613.peg.1026) | -
FRUK: fructose-1-phosphate kinase | ATP + D-Fructose 1-phosphate → ADP + D-Fructose 1,6-bisphosphate + H+ | cytosol | 2.7.1.56 | 272623.1.peg.981 | -
GLGC: glucose-1-phosphate adenylyltransferase | ATP + D-Glucose 1-phosphate + H+ → ADP alpha-D-glucoside(2-) + Diphosphate | cytosol | 2.7.7.27 | g.613.peg.2291 and g.613.peg.2159 | -
HEXb: ATPD-glucose 6-phosphotransferase | ATP + beta D-glucose → ADP + beta-D-glucose 6-phosphate + H+ | cytosol | - | g.613.peg.1250 | -
PEPCK: Phosphoenolpyruvate Carboxykinase (GTP) | GTP + Oxaloacetate → CO2 + GDP + Phosphoenolpyruvate | cytosol | - | g.613.peg.1651 | -
PFK_2: Phosphofructokinase | ATP + D-Tagatose 6-phosphate → ADP + H+ + D-Tagatose 1,6-biphosphate | cytosol | 2.7.1.11, 2.7.1.144, 2.7.1.56 | (g.613.peg.379 and unknown gene) or g.613.peg.407 or (g.613.peg.1858 or g.613.peg.630) or g.613.peg.1163 | -
PGM: Phosphoglycerate Mutase | D-Glycerate 2-phosphate ⇌ 3-Phospho-D-glycerate | cytosol | 5.4.2.1, 5.4.2.11, 5.4.2.12 | 272623.1.peg.344 | -

Genes: g.613.peg.2225, g.613.peg.1436, g.613.peg.682, g.613.peg.1655, g.613.peg.1933, g.613.peg.1046, g.613.peg.694, 272623.1.peg.284, 272623.1.peg.659, 272623.1.peg.1956, 272623.1.peg.265, 272623.1.peg.981, g.613.peg.1579, g.613.peg.1724, g.613.peg.975, 272623.1.peg.2301, 272623.1.peg.574, g.613.peg.2291, g.613.peg.2159, 272623.1.peg.2077, g.613.peg.1250, g.613.peg.125, g.613.peg.1483, g.613.peg.939, g.613.peg.1352, g.613.peg.1321, g.613.peg.2224, g.613.peg.2010, g.613.peg.1035, g.613.peg.1026, g.613.peg.1651, 272623.1.peg.1368, g.613.peg.379, g.613.peg.407, g.613.peg.1858, g.613.peg.630, g.613.peg.1163, 272623.1.peg.2223, 272623.1.peg.253, 272623.1.peg.344, g.613.peg.1417, g.613.peg.1702, g.613.peg.966, g.613.peg.119, 272623.1.peg.1166